Porphyrin metabolism - Salmonella enterica subsp. enterica serovar Enteritidis P125109
KEGG pathway set00860
Organism: Salmonella enterica subsp. enterica serovar Enteritidis P125109 (Prokaryotes > Bacteria > Enterobacteria > Salmonella)
Derived from the reference map by orthology, which does not show that the pathway is active here.
Class: Metabolism > Metabolism of cofactors and vitamins

## Heme biosynthesis, plants and bacteria, glutamate => heme (module M00121, complete in this genome)
1) L-Glutamate => L-Glutamyl-tRNA(Glu). tRNA(Glu) + L-Glutamate + ATP <=> L-Glutamyl-tRNA(Glu) + Diphosphate + AMP (R05578, EC 6.1.1.17). Catalysed by glutamyl-tRNA synthetase: gltX (SEN2399).
2) L-Glutamyl-tRNA(Glu) => (S)-4-Amino-5-oxopentanoate. L-Glutamyl-tRNA(Glu) + NADPH + H+ <=> (S)-4-Amino-5-oxopentanoate + tRNA(Glu) + NADP+ (R04109, EC 1.2.1.70). Catalysed by glutamyl-tRNA reductase: hemA (SEN1262).
3) (S)-4-Amino-5-oxopentanoate => 5-Aminolevulinate. 5-Aminolevulinate <=> (S)-4-Amino-5-oxopentanoate (R02272, EC 5.4.3.8). Catalysed by glutamate-1-semialdehyde 2,1-aminomutase: hemL (SEN0207).
4) 5-Aminolevulinate => Porphobilinogen. 2 5-Aminolevulinate <=> Porphobilinogen + 2 H2O (R00036, EC 4.2.1.24). Catalysed by porphobilinogen synthase: hemB (SEN0355).
5) Porphobilinogen => Hydroxymethylbilane. 4 Porphobilinogen + H2O <=> Hydroxymethylbilane + 4 Ammonia (R00084, EC 2.5.1.61). Catalysed by hydroxymethylbilane synthase: hemC (SEN3739).
6) Hydroxymethylbilane => Uroporphyrinogen III. Hydroxymethylbilane <=> Uroporphyrinogen III + H2O (R03165, EC 4.2.1.75). Catalysed by uroporphyrinogen-III synthase: hemD (SEN3738).
7) Uroporphyrinogen III => Coproporphyrinogen III. Uroporphyrinogen III <=> Coproporphyrinogen III + 4 CO2 (R03197, EC 4.1.1.37). Catalysed by uroporphyrinogen decarboxylase: hemE (SEN3953).
8) Coproporphyrinogen III => Protoporphyrinogen IX. Coproporphyrinogen III + Oxygen <=> Protoporphyrinogen IX + 2 CO2 + 2 H2O (R03220, EC 1.3.3.3). Catalysed by coproporphyrinogen III oxidase: hemF (SEN2432). Alternatively: Coproporphyrinogen III + 2 S-Adenosyl-L-methionine <=> Protoporphyrinogen IX + 2 CO2 + 2 L-Methionine + 2 5'-Deoxyadenosine (R06895, EC 1.3.98.3). Catalysed by oxygen-independent coproporphyrinogen III oxidase: hemN (SEN3792), SEN3799.
9) Protoporphyrinogen IX => Protoporphyrin. Protoporphyrinogen IX + 3 Quinone <=> Protoporphyrin + 3 Hydroquinone (R09489, EC 1.3.5.3). Catalysed by menaquinone-dependent protoporphyrinogen oxidase: hemG (SEN3781).
10) Protoporphyrin => Heme. Protoporphyrin + Fe2+ <=> Heme + 2 H+ (R00310, EC 4.98.1.1). Catalysed by protoporphyrin/coproporphyrin ferrochelatase: hemH (SEN0470).

## Cobalamin biosynthesis, cobyrinate a,c-diamide => cobalamin (module M00122, complete in this genome)
1) Cob(II)yrinate a,c diamide => Adenosyl cobyrinate a,c diamide. 2 ATP + 2 Cob(II)yrinate a,c diamide + [Reduced NADPH---hemoprotein reductase] <=> 2 Triphosphate + 2 Adenosyl cobyrinate a,c diamide + [Oxidized NADPH---hemoprotein reductase] (R12184, EC 2.5.1.17). Catalysed by cob(I)alamin adenosyltransferase: btuR (SEN1315).
2) Adenosyl cobyrinate a,c diamide => Adenosyl cobyrinate hexaamide. Adenosyl cobyrinate a,c diamide + 4 L-Glutamine + 4 ATP + 4 H2O <=> Adenosyl cobyrinate hexaamide + 4 L-Glutamate + 4 Orthophosphate + 4 ADP (R05225, EC 6.3.5.10). Catalysed by adenosylcobyric acid synthase: cbiP (SEN2017).
3) Adenosyl cobyrinate hexaamide => Adenosyl cobinamide. ATP + Adenosyl cobyrinate hexaamide + (R)-1-Aminopropan-2-ol <=> ADP + Orthophosphate + Adenosyl cobinamide (R07302, EC 6.3.1.10). Catalysed by adenosylcobinamide-phosphate synthase: cibB (SEN2032).
4) Adenosyl cobinamide => Adenosyl cobinamide phosphate. Adenosyl cobinamide + ATP <=> Adenosyl cobinamide phosphate + ADP (R05221, EC 2.7.1.156). Catalysed by adenosylcobinamide kinase / adenosylcobinamide-phosphate guanylyltransferase: cobU (SEN2016). Alternatively: Adenosyl cobinamide + GTP <=> Adenosyl cobinamide phosphate + GDP (R06558, EC 2.7.1.156). Catalysed by adenosylcobinamide kinase / adenosylcobinamide-phosphate guanylyltransferase: cobU.
- Alternative to steps 3-4: Adenosyl cobyrinate hexaamide => Adenosyl cobinamide phosphate. Adenosyl cobyrinate hexaamide + D-1-Aminopropan-2-ol O-phosphate + ATP <=> Adenosyl cobinamide phosphate + ADP + Orthophosphate (R06529, EC 6.3.1.10). Catalysed by adenosylcobinamide-phosphate synthase: cibB.
5) Adenosyl cobinamide phosphate => Adenosine-GDP-cobinamide. Adenosyl cobinamide phosphate + GTP <=> Adenosine-GDP-cobinamide + Diphosphate (R05222, EC 2.7.7.62). Catalysed by adenosylcobinamide kinase / adenosylcobinamide-phosphate guanylyltransferase: cobU.
6) New starting compound: Dimethylbenzimidazole => N1-(5-Phospho-alpha-D-ribosyl)-5,6-dimethylbenzimidazole. Nicotinate D-ribonucleotide + Dimethylbenzimidazole <=> Nicotinate + N1-(5-Phospho-alpha-D-ribosyl)-5,6-dimethylbenzimidazole + H+ (R04148, EC 2.4.2.21). Catalysed by nicotinate-nucleotide--dimethylbenzimidazole phosphoribosyltransferase: cobT (SEN2014).
7) N1-(5-Phospho-alpha-D-ribosyl)-5,6-dimethylbenzimidazole => alpha-Ribazole. N1-(5-Phospho-alpha-D-ribosyl)-5,6-dimethylbenzimidazole + H2O <=> alpha-Ribazole + Orthophosphate (R04594, EC 3.1.3.73). Catalysed by alpha-ribazole phosphatase: cobC (SEN0612).
8) Adenosine-GDP-cobinamide + alpha-Ribazole => Cobamide coenzyme. Cobamide coenzyme + GMP <=> Adenosine-GDP-cobinamide + alpha-Ribazole (R05223, EC 2.7.8.26). Catalysed by adenosylcobinamide-GDP ribazoletransferase: cobS (SEN2015).

## Siroheme biosynthesis, glutamyl-tRNA => siroheme (module M00846, complete in this genome)
1) L-Glutamyl-tRNA(Glu) => (S)-4-Amino-5-oxopentanoate. Reaction R04109 (hemA), as in step 2 of module M00121.
2) (S)-4-Amino-5-oxopentanoate => 5-Aminolevulinate. Reaction R02272 (hemL), as in step 3 of module M00121.
3) 5-Aminolevulinate => Porphobilinogen. Reaction R00036 (hemB), as in step 4 of module M00121.
4) Porphobilinogen => Hydroxymethylbilane. Reaction R00084 (hemC), as in step 5 of module M00121.
5) Hydroxymethylbilane => Uroporphyrinogen III. Reaction R03165 (hemD), as in step 6 of module M00121.
6) Uroporphyrinogen III => Precorrin 2. 2 S-Adenosyl-L-methionine + Uroporphyrinogen III <=> 2 S-Adenosyl-L-homocysteine + Precorrin 2 (R03194, EC 2.1.1.107). Catalysed by uroporphyrin-III C-methyltransferase / precorrin-2 dehydrogenase / sirohydrochlorin ferrochelatase: cysG (SEN3304); uroporphyrin-III C-methyltransferase: hemX (SEN3737).
7) Precorrin 2 => Sirohydrochlorin. Precorrin 2 + NAD+ <=> Sirohydrochlorin + NADH + H+ (R03947, EC 1.3.1.76). Catalysed by uroporphyrin-III C-methyltransferase / precorrin-2 dehydrogenase / sirohydrochlorin ferrochelatase: cysG.
8) Sirohydrochlorin => Siroheme. Siroheme + 2 H+ <=> Fe2+ + Sirohydrochlorin (R02864, EC 4.99.1.4). Catalysed by uroporphyrin-III C-methyltransferase / precorrin-2 dehydrogenase / sirohydrochlorin ferrochelatase: cysG.

## Cobalamin biosynthesis, anaerobic, uroporphyrinogen III => sirohydrochlorin => cobyrinate a,c-diamide (module M00924, partly present)
1) Uroporphyrinogen III => Precorrin 2. Reaction R03194 (cysG, hemX), as in step 6 of module M00846.
2) Precorrin 2 => Sirohydrochlorin. Reaction R03947 (cysG), as in step 7 of module M00846.
3) Sirohydrochlorin => Cobalt-sirohydrochlorin. Sirohydrochlorin + Cobalt ion <=> Cobalt-sirohydrochlorin + 2 H+ (R05807, EC 4.99.1.3). Catalysed by sirohydrochlorin cobaltochelatase: cbiK (SEN2023).
4) Cobalt-sirohydrochlorin => Cobalt-factor III. Cobalt-sirohydrochlorin + S-Adenosyl-L-methionine <=> Cobalt-factor III + S-Adenosyl-L-homocysteine (R05808, EC 2.1.1.151). Catalysed by precorrin-2/cobalt-factor-2 C20-methyltransferase: cbiL (SEN2022).
5) Cobalt-factor III => Cobalt-precorrin 4. S-Adenosyl-L-methionine + Cobalt-factor III + Reduced acceptor <=> S-Adenosyl-L-homocysteine + Cobalt-precorrin 4 + Acceptor (R11580, EC 2.1.1.272). Catalysed by precorrin-3B C17-methyltransferase / cobalt-factor III methyltransferase: cbiH (SEN2025).
6) Cobalt-precorrin 4 => Cobalt-precorrin 5A. Cobalt-precorrin 4 + S-Adenosyl-L-methionine <=> Cobalt-precorrin 5A + S-Adenosyl-L-homocysteine (R05810, EC 2.1.1.271). Catalysed by precorrin-4/cobalt-precorrin-4 C11-methyltransferase: cbiF (SEN2027).
7) Cobalt-precorrin 5A => Cobalt-precorrin 5B. Cobalt-precorrin 5A + H2O <=> Cobalt-precorrin 5B + Acetaldehyde (R07772, EC 3.7.1.12). Catalysed by cobalt-precorrin 5A hydrolase: cbiG (SEN2026).
8) Cobalt-precorrin 5B => Cobalt-precorrin 6. Cobalt-precorrin 5B + S-Adenosyl-L-methionine <=> Cobalt-precorrin 6 + S-Adenosyl-L-homocysteine (R07773, EC 2.1.1.195). Catalysed by cobalt-precorrin-5B (C1)-methyltransferase: cbiD (SEN2030).
9) Cobalt-precorrin 6 => Cobalt-dihydro-precorrin 6. Cobalt-precorrin 6 + NADH + H+ <=> Cobalt-dihydro-precorrin 6 + NAD+ (R05812, EC 1.3.1.106). Catalysed by precorrin-6A/cobalt-precorrin-6A reductase: cbiJ (SEN2024).
10) Cobalt-dihydro-precorrin 6 => Cobalt-precorrin 7. Cobalt-dihydro-precorrin 6 + S-Adenosyl-L-methionine <=> Cobalt-precorrin 7 + S-Adenosyl-L-homocysteine + CO2 (R07774, EC 2.1.1.196). Catalysed by cobalt-precorrin-6B (C15)-methyltransferase: cbiT (SEN2028).
11) Cobalt-precorrin 7 => Cobalt-precorrin 8. Cobalt-precorrin 7 + S-Adenosyl-L-methionine <=> Cobalt-precorrin 8 + S-Adenosyl-L-homocysteine (R07775, EC 2.1.1.289). Catalysed by cobalt-precorrin-7 (C5)-methyltransferase: cbiE (SEN2029).
12) Cobalt-precorrin 8 <=> Cobyrinate (R05814, EC 5.4.99.60). Catalysed by precorrin-8X/cobalt-precorrin-8 methylmutase: cbiC (SEN2031).
13) Cobyrinate => Cob(II)yrinate a,c diamide. Cobyrinate + 2 L-Glutamine + 2 ATP + 2 H2O <=> Cob(II)yrinate a,c diamide + 2 L-Glutamate + 2 ADP + 2 Orthophosphate (R05815, EC 6.3.5.11). Catalysed by cobyrinic acid a,c-diamide synthase: cbiA (SEN2033).

## Cobalamin biosynthesis, aerobic, uroporphyrinogen III => precorrin 2 => cobyrinate a,c-diamide (module M00925, partly present)
1) Uroporphyrinogen III => Precorrin 2. Reaction R03194 (cysG, hemX), as in step 6 of module M00846.
2) Precorrin 2 => Precorrin 3A. S-Adenosyl-L-methionine + Precorrin 2 <=> S-Adenosyl-L-homocysteine + Precorrin 3A + H+ (R03948, EC 2.1.1.130). Catalysed by precorrin-2/cobalt-factor-2 C20-methyltransferase: cbiL.
3) Precorrin 3A => Precorrin 3B. Reaction R05217. No gene is listed for this step.
4) Precorrin 3B => Precorrin 4. S-Adenosyl-L-methionine + Precorrin 3B <=> S-Adenosyl-L-homocysteine + Precorrin 4 (R05180, EC 2.1.1.131). Catalysed by precorrin-3B C17-methyltransferase / cobalt-factor III methyltransferase: cbiH.
5) Precorrin 4 => Precorrin 5. S-Adenosyl-L-methionine + Precorrin 4 <=> S-Adenosyl-L-homocysteine + Precorrin 5 (R05181, EC 2.1.1.133). Catalysed by precorrin-4/cobalt-precorrin-4 C11-methyltransferase: cbiF.
6) Precorrin 5 => Precorrin 6X. Reaction R05219. No gene is listed for this step.
7) Precorrin 6X => Precorrin 6Y. Precorrin 6Y + NADP+ <=> Precorrin 6X + NADPH + H+ (R05150, EC 1.3.1.54). Catalysed by precorrin-6A/cobalt-precorrin-6A reductase: cbiJ.
8) Precorrin 6Y => Precorrin 8X. Reaction R05149. No gene is listed for this step.
9) Precorrin 8X <=> Hydrogenobyrinate (R05177, EC 5.4.99.61). Catalysed by precorrin-8X/cobalt-precorrin-8 methylmutase: cbiC.
10) Hydrogenobyrinate => Hydrogenobyrinate a,c diamide. Hydrogenobyrinate + 2 L-Glutamine + 2 ATP + 2 H2O <=> Hydrogenobyrinate a,c diamide + 2 Orthophosphate + 2 L-Glutamate + 2 ADP (R05224, EC 6.3.5.9). Catalysed by cobyrinic acid a,c-diamide synthase: cbiA.
11) Hydrogenobyrinate a,c diamide => Cob(II)yrinate a,c diamide. Reaction R05227. No gene is listed for this step.

## Further reactions
- Coproporphyrin III => Fe-coproporphyrin III. Fe-coproporphyrin III + 2 H+ <=> Coproporphyrin III + Fe2+ (R11329, EC 4.99.1.9). Catalysed by protoporphyrin/coproporphyrin ferrochelatase: hemH.
- Cob(I)yrinate a,c diamide => Adenosyl cobyrinate a,c diamide. Cob(I)yrinate a,c diamide + ATP <=> Adenosyl cobyrinate a,c diamide + Triphosphate (R05220, EC 2.5.1.17). Catalysed by cob(I)alamin adenosyltransferase: btuR.
- Uroporphyrinogen I => Coproporphyrinogen I. Uroporphyrinogen I <=> Coproporphyrinogen I + 4 CO2 (R04972, EC 4.1.1.37). Catalysed by uroporphyrinogen decarboxylase: hemE.
- Fe2+ => Fe3+. Oxygen + 4 Fe2+ + 4 H+ <=> 4 Fe3+ + 2 H2O (R00078, EC 1.16.3.1). Catalysed by bacterioferritin: bfr (SEN3271).
- Heme => Heme O. Heme + H2O + trans,trans-Farnesyl diphosphate <=> Heme O + Diphosphate (R07411, EC 2.5.1.141). Catalysed by heme o synthase: cyoE (SEN0421).
- Cob(I)alamin => Cobamide coenzyme. ATP + Cob(I)alamin <=> Triphosphate + Cobamide coenzyme (R01492, EC 2.5.1.154, 2.5.1.17). Catalysed by ethanolamine utilization cobalamin adenosyltransferase: eutT (SEN2447); cob(I)alamin adenosyltransferase: btuR.
- L-Threonine => L-Threonine O-3-phosphate. L-Threonine + ATP <=> L-Threonine O-3-phosphate + ADP (R06531, EC 2.7.1.177). Catalysed by L-threonine kinase: pduX (SEN2056).
- L-Threonine O-3-phosphate => D-1-Aminopropan-2-ol O-phosphate. L-Threonine O-3-phosphate <=> D-1-Aminopropan-2-ol O-phosphate + CO2 (R06530, EC 4.1.1.81). Catalysed by threonine-phosphate decarboxylase: cobD (SEN0613).
- Cobinamide => Adenosyl cobinamide. ATP + Cobinamide <=> Triphosphate + Adenosyl cobinamide (R07268, EC 2.5.1.17). Catalysed by cob(I)alamin adenosyltransferase: btuR.

## Modules complete in this genome
- Heme biosynthesis, plants and bacteria, glutamate => heme (M00121)
- Cobalamin biosynthesis, cobyrinate a,c-diamide => cobalamin (M00122)
- Siroheme biosynthesis, glutamyl-tRNA => siroheme (M00846)
